A KEGG organism pathway
Organism: Burkholderia sp. FERM BP-3421 (Prokaryotes > Bacteria > Betaproteobacteria > Burkholderia)
Genes are placed on KEGG's reference pathway by orthology. The organism may not use every step.
Only part of this genome's gene assignments is listed here.

Interactions and regulation (reference wiring, genes placed by orthology):
Key: -> activation, -| inhibition, => induced expression, =| repressed expression, --- binding, -+- dissociation, ..> indirect effect, -/- lost interaction, ... state change.
cheD -> Bsp3421_003609 [mcp]/Bsp3421_004285 [mcp]
Bsp3421_003609 [mcp]/Bsp3421_004285 [mcp] -> cheA
the complex of fliN + fliM + fliG ..> motA
D-Ribose -> Bsp3421_002193 [rbsB]
Dipeptide -> Bsp3421_005808 [dppA]

Genes:
fliG (Bsp3421_005831): flagellar motor switch protein FliG [K02410]
fliM (Bsp3421_005986): flagellar motor switch protein FliM [K02416]
fliN (Bsp3421_005985): flagellar motor switch protein FliN [K02417]
motA (Bsp3421_006153): chemotaxis protein MotA [K02556]
Bsp3421_003609: methyl-accepting chemotaxis protein [K03406]
Bsp3421_004285: methyl-accepting chemotaxis protein [K03406]
cheA (Bsp3421_006156): chemotaxis protein CheA [K03407; EC 2.7.13.3]
cheD (Bsp3421_006160): chemotaxis protein CheD [K03411; EC 3.5.1.44]
cheZ (Bsp3421_006163): chemotaxis protein CheZ [K03414]
Bsp3421_002193: sugar ABC transporter substrate-binding protein [K10439]
Bsp3421_005808: ABC transporter substrate-binding protein [K12368]

This pathway is Bacterial chemotaxis - Burkholderia sp. FERM BP-3421.
KEGG pathway burf02030
Class: Cellular Processes > Cell motility
